One subsystem of Path2Models BMID000000140884, a genome-scale metabolic model of Synechococcus elongatus (strain PCC 7942): 1 reaction and 1 gene.
The model assigns no subsystems; reactions are grouped by the KEGG pathway of their KEGG reaction, so a group may be only a fragment of its pathway. Arrows are two-way because the pipeline did not curate directions.

1. Palmitoyl-CoA hydrolase, EC 3.1.2.2, 3.1.2.22
   H2O + palmitoyl-CoA ⇌ H(+) + palmitate + CoA  (intracellular)
   Genes: Synpcc7942_0918

Subsystem: Fatty acid elongation